workspaceFinalTests12thSep (franciscozorrilla/Chalmers-iGEM2018): Porphyrin metabolism
Organism: an organism or community that the file does not name
21 reactions and 22 genes.

reaction | equation | compartment | EC | gene rule | PMID
HMR_4657 | 2-amino-3-oxoadipate -> 5-aminolevulinate + CO2 | system | 2.3.1.37 | ALAS1 or ALAS2 or CPNE7 | -
HMR_4744 | 2 5-aminolevulinate -> 2 H2O + porphobilinogen | system | 4.2.1.24 | ALAD | -
HMR_4746 | H2O + 4 porphobilinogen -> hydroxymethylbilane + 4 NH3 | system | 2.5.1.61 | HMBS | -
HMR_4748 | hydroxymethylbilane -> H2O + uroporphyrinogen III | system | 4.2.1.75 | UROS | -
HMR_4750 | uroporphyrinogen III -> 4 CO2 + coproporphyrinogen III | system | 4.1.1.37 | UROD | -
HMR_4752 | coproporphyrinogen III + O2 -> 2 CO2 + 2 H2O + protoporphyrinogen IX | system | 1.3.3.3 | CPOX | -
HMR_4755 | 3 O2 + protoporphyrinogen IX -> 3 H2O2 + protoporphyrin | system | 1.3.3.4 | PPOX | -
HMR_4758 | Fe2+ + protoporphyrin -> 2 H+ + heme | system | 4.99.1.1 | FECH | -
HMR_4762 | apocytochrome-C + heme -> cytochrome-C | system | 4.4.1.17 | HCCS | -
HMR_9717 | globin + heme -> hemoglobin | system | - | - | -
HMR_4763 | FADH2 + hemoglobin + 3 O2 -> biliverdin + CO + FAD + Fe3+ + globin + 3 H2O | system | 1.14.99.3 | HMOX1 or HMOX2 | -
HMR_4764 | biliverdin + H+ + NADH -> bilirubin + NAD+ | system | 1.3.1.24 | BLVRB or BLVRA | -
HMR_8634 | biliverdin + H+ + NADPH -> bilirubin + NADP+ | system | 1.5.1.30, 1.3.1.24 | BLVRB or BLVRA | -
HMR_6395 | ascorbate + 2 Fe3+ -> dehydroascorbic acid + 2 Fe2+ + 2 H+ | system | 1.-.-.- | CYBRD1 | -
HMR_3991 | 4 Fe2+ + 4 H+ + O2 -> 4 Fe3+ + 2 H2O | system | 1.16.3.1 | CP or HPS3 or FXN or FTH1 or FTMT or ENSG00000230204 | -
HMR_4770 | coproporphyrin III + 6 H+ <-> coproporphyrinogen III | system | - | - | -
HMR_4768 | 6 H+ + uroporphyrin III <-> uroporphyrinogen III | system | - | - | -
HMR_4769 | 6 H+ + uroporphyrin I <-> uroporphyrinogen III | system | - | - | -
HMR 4771 | H2O + uroporphyrinogen I <-> hydroxymethylbilane | system | - | - | -
Uroporphyrinogen Decarboxylase | uroporphyrinogen I -> 4 CO2 + coproporphyrinogen I | system | 4.1.1.37 | UROD | -
HMR_4773 | coproporphyrin I + 6 H+ <-> coproporphyrinogen I | system | - | - | -

Genes: CP, HPS3, FXN, FTH1, FTMT, ENSG00000230204, ALAS1, ALAS2, CPNE7, ALAD, HMBS, UROS, UROD, CPOX, PPOX, FECH, HCCS, HMOX1, HMOX2, BLVRB, BLVRA, CYBRD1